A KEGG organism pathway
Organism: Alcaligenes faecalis JQ135 (Prokaryotes > Bacteria > Betaproteobacteria > Alcaligenes)
Projected from a reference pathway through KEGG orthologs, so not all of it need apply to this organism.

## Reaction sequence 1
(1) Pyruvate + Thiamin diphosphate => 2-(alpha-Hydroxyethyl)thiamine diphosphate. Pyruvate + Thiamin diphosphate <=> 2-(alpha-Hydroxyethyl)thiamine diphosphate + CO2 (R00014, EC 1.2.4.1). Catalysed by pyruvate dehydrogenase E1 component: aceE (AFA_10285).
(2) 2-(alpha-Hydroxyethyl)thiamine diphosphate + Enzyme N6-(lipoyl)lysine <=> [Dihydrolipoyllysine-residue acetyltransferase] S-acetyldihydrolipoyllysine + Thiamin diphosphate (R03270, EC 1.2.4.1). Catalysed by pyruvate dehydrogenase E1 component: aceE.
(3) [Dihydrolipoyllysine-residue acetyltransferase] S-acetyldihydrolipoyllysine <=> Acetyl-CoA + Enzyme N6-(dihydrolipoyl)lysine. Acetyl-CoA + Enzyme N6-(dihydrolipoyl)lysine <=> CoA + [Dihydrolipoyllysine-residue acetyltransferase] S-acetyldihydrolipoyllysine (R02569, EC 2.3.1.12). Catalysed by pyruvate dehydrogenase E2 component (dihydrolipoyllysine-residue acetyltransferase): aceF (AFA_10280).
Alternative to steps 1-3: Pyruvate => Acetyl-CoA. Pyruvate + CoA + NAD+ <=> Acetyl-CoA + CO2 + NADH + H+ (R00209, EC 1.2.1.104). Catalysed by pyruvate dehydrogenase E1 component: aceE; dihydrolipoyl dehydrogenase: lpdA (AFA_04905), lpdA (AFA_10275), AFA_10330; pyruvate dehydrogenase E2 component (dihydrolipoyllysine-residue acetyltransferase): aceF.
(4) Enzyme N6-(dihydrolipoyl)lysine <=> Enzyme N6-(lipoyl)lysine. Enzyme N6-(dihydrolipoyl)lysine + NAD+ <=> Enzyme N6-(lipoyl)lysine + NADH + H+ (R07618, EC 1.8.1.4). Catalysed by dihydrolipoyl dehydrogenase: lpdA, AFA_10330.

## Reaction sequence 2
(1) Acetyl-CoA <=> Acetyl phosphate. Acetyl-CoA + Orthophosphate <=> CoA + Acetyl phosphate (R00230, EC 2.3.1.8). Catalysed by phosphate acetyltransferase: pta (AFA_10725), AFA_14790.
(2) Acetyl phosphate <=> Acetate. ATP + Acetate <=> ADP + Acetyl phosphate (R00315, EC 2.7.2.1). Catalysed by acetate kinase: AFA_14785.

## Reaction sequence 3
(1) Phosphoenolpyruvate + CO2 => Oxaloacetate. Orthophosphate + Oxaloacetate <=> H2O + Phosphoenolpyruvate + CO2 (R00345, EC 4.1.1.31). Catalysed by phosphoenolpyruvate carboxylase: AFA_02075.
(2) Oxaloacetate <=> (S)-Malate. (S)-Malate + NAD+ <=> Oxaloacetate + NADH + H+ (R00342, EC 1.1.1.37). Catalysed by malate dehydrogenase: AFA_04840.

## Further reactions
(S)-Malate <=> Pyruvate + CO2. (S)-Malate + NADP+ <=> Pyruvate + CO2 + NADPH + H+ (R00216, EC 1.1.1.40). Catalysed by malate dehydrogenase (oxaloacetate-decarboxylating)(NADP+): AFA_03365, AFA_03980, AFA_04890.
Pyruvate <=> Phosphoenolpyruvate. ATP + Pyruvate + H2O <=> AMP + Phosphoenolpyruvate + Orthophosphate (R00199, EC 2.7.9.2). Catalysed by pyruvate, water dikinase: AFA_10135.
Phosphoenolpyruvate => Pyruvate. ATP + Pyruvate <=> ADP + Phosphoenolpyruvate (R00200, EC 2.7.1.40). Catalysed by pyruvate kinase: pyk (AFA_02640).
Acetyl phosphate => Acetate. Acetyl phosphate + H2O <=> Acetate + Orthophosphate (R00317, EC 3.6.1.7). Catalysed by acylphosphatase: AFA_01015.
Acetate <=> Acetyl-CoA. ATP + Acetate + CoA <=> ADP + Acetyl-CoA + Orthophosphate (R00229, EC 6.2.1.13). Catalysed by acetate---CoA ligase (ADP-forming): AFA_15955.
Acetate <=> Acetyl adenylate. ATP + Acetate <=> Diphosphate + Acetyl adenylate (R00316, EC 6.2.1.1). Catalysed by acetyl-CoA synthetase: AFA_04225, acs (AFA_12960).
Acetyl adenylate <=> Acetyl-CoA. Acetyl adenylate + CoA <=> AMP + Acetyl-CoA (R00236, EC 6.2.1.1). Catalysed by acetyl-CoA synthetase: AFA_04225, acs.
Acetyl-CoA => Acetoacetyl-CoA. 2 Acetyl-CoA <=> CoA + Acetoacetyl-CoA (R00238, EC 2.3.1.9). Catalysed by acetyl-CoA C-acetyltransferase: AFA_00680, AFA_10445, AFA_10450, AFA_14015, AFA_18160.
Acetyl-CoA => (S)-Malate. (S)-Malate + CoA <=> Acetyl-CoA + H2O + Glyoxylate (R00472, EC 2.3.3.9). Catalysed by malate synthase: AFA_00580.
Acetate <=> Acetyl-CoA. Succinyl-CoA + Acetate <=> Acetyl-CoA + Succinate (R10343, EC 2.8.3.18). Catalysed by succinyl-CoA:acetate CoA-transferase: AFA_14710.
Acetyl-CoA => Malonyl-CoA. ATP + Acetyl-CoA + HCO3- <=> ADP + Orthophosphate + Malonyl-CoA (R00742, EC 6.4.1.2). Catalysed by acetyl-CoA carboxylase, biotin carboxylase subunit: accC (AFA_15655); acetyl-CoA carboxylase carboxyl transferase subunit alpha: AFA_04565; acetyl-CoA carboxylase carboxyl transferase subunit beta: AFA_13190; acetyl-CoA carboxylase biotin carboxyl carrier protein: accB (AFA_15660).
Acetyl-CoA => alpha-Isopropylmalate. alpha-Isopropylmalate + CoA <=> Acetyl-CoA + 3-Methyl-2-oxobutanoic acid + H2O (R01213, EC 2.3.3.13). Catalysed by 2-isopropylmalate synthase: leuA (AFA_00750), AFA_08235.
Pyruvate <=> (R)-Lactate. (R)-Lactate + Quinone <=> Pyruvate + Hydroquinone (R11591, EC 1.1.5.12). Catalysed by D-lactate dehydrogenase (quinone): AFA_02210.
(R)-Lactate => Pyruvate. (R)-Lactate + 2 Ferricytochrome c <=> Pyruvate + 2 Ferrocytochrome c + 2 H+ (R00197, EC 1.1.2.4). Catalysed by D-lactate dehydrogenase (cytochrome): AFA_12575.
(R)-Lactate <=> Pyruvate. (R)-Lactate + NAD+ <=> Pyruvate + NADH + H+ (R00704, EC 1.1.1.28). Catalysed by D-lactate dehydrogenase (quinone): AFA_02210.
Phosphoenolpyruvate => Pyruvate. Nucleoside triphosphate + Pyruvate <=> NDP + Phosphoenolpyruvate (R02320, EC 2.7.1.40). Catalysed by pyruvate kinase: pyk.
(S)-Malate <=> Fumarate. (S)-Malate <=> Fumarate + H2O (R01082, EC 4.2.1.2). Catalysed by fumarate hydratase, class I: AFA_03870; fumarate hydratase, class II: fumC (AFA_09455).
(S)-Lactate => Pyruvate. (S)-Lactate + 2 Ferricytochrome c <=> Pyruvate + 2 Ferrocytochrome c + 2 H+ (R00196, EC 1.1.2.3). Catalysed by L-lactate dehydrogenase (cytochrome): lldD (AFA_02215), lldD (AFA_04675).
Acetaldehyde <=> Acetyl-CoA. Acetaldehyde + CoA + NAD+ <=> Acetyl-CoA + NADH + H+ (R00228, EC 1.2.1.10). Catalysed by acetaldehyde dehydrogenase (acetylating): AFA_06560; acetaldehyde dehydrogenase: AFA_13955.
Acetaldehyde <=> Acetate. Acetaldehyde + NAD+ + H2O <=> Acetate + NADH + H+ (R00710, EC 1.2.1.3). Catalysed by aldehyde dehydrogenase (NAD+): AFA_03410.
Acetaldehyde <=> Acetate. Acetaldehyde + NADP+ + H2O <=> Acetate + NADPH + H+ (R00711, EC 1.2.1.-). Catalysed by aldehyde dehydrogenase: AFA_04760.
Ethanol <=> Acetaldehyde. Ethanol + NAD+ <=> Acetaldehyde + NADH + H+ (R00754, EC 1.1.1.1). Catalysed by S-(hydroxymethyl)glutathione dehydrogenase / alcohol dehydrogenase: AFA_17610; alcohol dehydrogenase: AFA_04765.
(R)-S-Lactoylglutathione => (R)-Lactate. (R)-S-Lactoylglutathione + H2O <=> Glutathione + (R)-Lactate (R01736, EC 3.1.2.6). Catalysed by hydroxyacylglutathione hydrolase: gloB (AFA_15215).
(R)-Lactaldehyde <=> Methylglyoxal. (R)-Lactaldehyde + NAD+ <=> Methylglyoxal + NADH + H+ (R02527, EC 1.1.1.79). Catalysed by glyoxylate/hydroxypyruvate reductase: AFA_12700.
(R)-S-Lactoylglutathione <=> Methylglyoxal. (R)-S-Lactoylglutathione <=> Glutathione + Methylglyoxal (R02530, EC 4.4.1.5). Catalysed by lactoylglutathione lyase: gloA (AFA_03340), gloA (AFA_03830).

The pathway described above: Pyruvate metabolism - Alcaligenes faecalis JQ135
KEGG pathway afq00620
Class: Metabolism > Carbohydrate metabolism

## Modules complete in this genome
Phosphate acetyltransferase-acetate kinase pathway, acetyl-CoA => acetate (M00579)
CAM (Crassulacean acid metabolism), dark (M00168)
Pyruvate oxidation, pyruvate => acetyl-CoA (M00307)
